AGORA2 Bacillus cereus BAG3O 2: Reactions with no subsystem
Organism: Bacillus cereus BAG3O 2
30 reactions and 78 genes.

reaction | equation | compartment | EC | gene rule | PMID
ATPS4: ATP synthase (four protons for one ATP) | ADP [cytosol] + 4 H+ [extracellular space] + phosphate [cytosol] => ATP [cytosol] + H2O [cytosol] + 3 H+ [cytosol] | several | 3.6.3.14 | IE1_RS01320 and IE1_RS01305 and unknown genes and (WP_000847211.1 or IE1_RS01325) and IE1_RS01310 and unknown gene and (IE1_RS03920 or IE1_RS01285 or IE1_RS22860 or IE1_RS11330) and IE1_RS01315 | -
CYTBD: cytochrome oxidase bd (ubiquinol-8: 2 protons) | 2 H+ [cytosol] + 0.5 O2 [cytosol] + Ubiquinol-8 [cytosol] => H2O [cytosol] + 2 H+ [extracellular space] + Ubiquinone-8 [cytosol] | several | 1.10.3.14 | 1053182.3.347_19.peg or 1053182.3.348_17.peg or 1053182.3.3729_19.peg or 1053182.3.3730_17.peg or 1053182.3.731_19.peg or 1053182.3.732.peg | -
CYTB_B3: menaquinol oxidase (7:2 protons) | 4 H+ [cytosol] + Menaquinol 7 [cytosol] + 0.5 O2 [cytosol] => H2O [cytosol] + 4 H+ [extracellular space] + Menaquinone 7 [cytosol] | several | 1.10.3.12 | IE1_RS24295 and IE1_RS24290 and IE1_RS24280 and IE1_RS24285 | -
CYOR3: Cytochrome-c reductase (menaquinol 7: 3 protons) | 2 Ferricytochrome c [cytosol] + H+ [cytosol] + Menaquinol 7 [cytosol] <=> 2 Ferrocytochrome C [cytosol] + 3 H+ [extracellular space] + Menaquinone 7 [cytosol] | several | 1.10.2.2 | IE1_RS20240 and IE1_RS20250 and IE1_RS20245 | -
CYO1b: cytochrome-c oxidase (2 protons) | 2 Ferrocytochrome C + 2 H+ + 0.5 O2 => 2 Ferricytochrome c + H2O | cytosol | 1.9.3.1 | (IE1_RS28285 or IE1_RS08080) or IE1_RS08095 or IE1_RS08085 or IE1_RS08090 | -
CYOO3: cytochrome-c oxidase (H+/e- = 2) | 2 Ferrocytochrome C [cytosol] + 6 H+ [cytosol] + 0.5 O2 [cytosol] => 2 Ferricytochrome c [cytosol] + H2O [cytosol] + 4 H+ [extracellular space] | several | 1.9.3.1 | IE1_RS08095 and (IE1_RS28285 or IE1_RS08080) and IE1_RS08090 and IE1_RS08085 | -
FDMO: FMNH2-dependent monooxygenase | Reduced FMN + Isethionic acid + O2 => FMN + glycolaldehyde + H2O + H+ + Sulfite | cytosol | 1.14.14.5 | WP_000608546.1 or IE1_RS13400 or IE1_RS27660 or WP_000422260.1 | -
FDMO2: FMNH2-dependent monooxygenase (methanesulfonate) | Reduced FMN + methanesulfonate + O2 => formaldehyde + FMN + H2O + H+ + Sulfite | cytosol | 1.14.14.34, 1.14.14.5, 1.14.14. | IE1_RS13400 or WP_000608546.1 or WP_000422260.1 or IE1_RS27660 | -
FDMO3: FMNH2-dependent monooxygenase (ethanesulfonate) | ethanesulfonate + Reduced FMN + O2 => Acetaldehyde + FMN + H2O + H+ + Sulfite | cytosol | - | IE1_RS13400 or WP_000608546.1 or WP_000422260.1 or IE1_RS27660 | -
FDMO4: FMNH2-dependent monooxygenase (butanesulfonate) | butanesulfonate + Reduced FMN + O2 => Butanal + FMN + H2O + H+ + Sulfite | cytosol | 1.14.14.5 | WP_000422260.1 or IE1_RS27660 or IE1_RS13400 or WP_000608546.1 | -
FDMO5: FMN-dependent monooxygenase (hexanesulfonate) | Reduced FMN + hexanesulfonate + O2 => FMN + H2O + H+ + hexanal + Sulfite | cytosol | - | WP_000422260.1 or IE1_RS27660 or IE1_RS13400 or WP_000608546.1 | -
FDMO6: FMNH2-dependent monooxygenase (sulfoacetate) | Reduced FMN + O2 + sulfoacetate => FMN + glyoxylate + H2O + H+ + Sulfite | cytosol | - | WP_000608546.1 or IE1_RS13400 or IE1_RS27660 or WP_000422260.1 | -
FE2DH: Fe2 NAD oxidoreductase | 2 Fe2+ + H+ + NAD+ <=> 2 Fe3+ + NADH | cytosol | - | IE1_RS02490 or IE1_RS18200 | -
bio1 | 0.0079397 10-Formyltetrahydrofolate + 0.0079397 2-Demethylmenaquinone 8 + 0.0079397 5-Methyltetrahydrofolate + 0.0079397 acyl carrier protein + 0.0018061 Peptidoglycan polymer (n subunits) + 0.0079397 Adenosylcobalamin + 0.0018061 Anteisoheptadecanoyllipoteichoic acid (n=24), linked, unsubstituted + 0.0018061 Anteisoheptadecanoyllipoteichoic acid (n=24), linked, N-acetyl-D-glucosamine + 0.0018061 Anteisoheptadecanoyllipoteichoic acid (n=24), linked, D-alanine substituted + 0.0018061 Anteisoheptadecanoyllipoteichoic acid (n=24), linked, glucose substituted + 0.26756 L-alanine + 0.0079397 S-Adenosyl-L-methionine + 0.1934 L-arginine + 0.14833 L-asparagine + 0.14833 L-aspartate + 41.2914 ATP + 0.0079397 calcium(2+) + 0.0079397 Chloride + 0.0085871 cardiolipin (tetraoctadecanoyl, n-C18:0) + 0.0085871 cardiolipin (14-methyl-hexadecanoyl, anteiso-C17) + 0.0085871 cardiolipin (15-methyl-hexadecanoyl, iso-C17) + 0.0079397 CoA + 0.0079397 Co2+ + 0.026124 CTP + 0.0079397 Cu2+ + 0.056954 L-cysteine + 0.017228 dATP + 0.0096489 dCTP + 0.0096489 dGTP + DNA replication + 0.017228 dTTP + 0.0079397 FAD + 0.0079397 Fe2+ + 0.0079397 Fe3+ + 0.261 L-glutamine + 0.261 L-glutamate + 0.40933 Glycine + 0.0018061 glycerol teichoic acid (n=45), linked, unsubstituted + 0.0018061 glycerol teichoic acid (n=45), linked, D-ala substituted + 0.0018061 glycerol teichoic acid (n=45), linked, glucose substituted + 0.0079397 Reduced glutathione + 0.042403 GTP + 41.257 H+ + 0.081948 L-histidine + 0.0018061 Isoheptadecanoyllipoteichoic acid (n=24), linked, unsubstituted + 0.0018061 Isoheptadecanoyllipoteichoic acid (n=24), linked, N-acetyl-D-glucosamine + 0.0018061 Isoheptadecanoyllipoteichoic acid (n=24), linked, D-alanine substituted + 0.0018061 Isoheptadecanoyllipoteichoic acid (n=24), linked, glucose substituted + 0.27043 L-isoleucine + 0.0079397 potassium + 0.34746 L-leucine + 0.3237 L-lysine + 0.1135 L-methionine + 0.0079397 magnesium + 0.0079397 Mn2+ + 0.0079397 Menaquinone 8 + 0.0079397 NAD+ + 0.0079397 NADP+ + 0.0085871 phosphatidylethanolamine (dioctadecanoyl, n-C18:0) + 0.0085871 Phosphatidylethanolamine (14-methyl-hexadecanoyl, anteiso-C17) + 0.0085871 Phosphatidylethanolamine (15-methyl-hexadecanoyl, iso-C17) + 0.0085871 Phosphatidylglycerol (dioctadecanoyl, n-C18:0) + 0.0085871 Phosphatidylglycerol (14-methyl-hexadecanoyl, anteiso-C17) + 0.0085871 Phosphatidylglycerol (15-methyl-hexadecanoyl, iso-C17) + 0.17619 L-phenylalanine + 0.0079397 Protoheme + 0.16103 L-proline + Protein biosynthesis + 0.0079397 Putrescine + 0.0079397 Pyridoxal 5-phosphate + 0.0079397 Ubiquinone-8 + 0.0079397 Riboflavin + RNA transcription + 0.21675 L-serine + 0.0079397 Siroheme + 0.0079397 sulfate + 0.0079397 Spermidine + 0.0018061 Stearoyllipoteichoic acid (n=24), linked, unsubstituted + 0.0018061 Stearoyllipoteichoic acid (n=24), linked, N-acetyl-D-glucosamine + 0.0018061 Stearoyllipoteichoic acid (n=24), linked, D-alanine substituted + 0.0018061 Stearoyllipoteichoic acid (n=24), linked, glucose substituted + 0.0018061 minor teichoic acid (acetylgalactosamine glucose phosphate, n=30) + 0.001806 teichuronic acid (GlcA + GalNac, 45 repeating unit) + 0.0079397 5,6,7,8-Tetrahydrofolate + 0.0079397 Thiamine diphosphate + 0.18684 L-threonine + 0.054496 L-tryptophan + 0.11104 L-tyrosine + 0.0018061 Undecaprenyl diphosphate + 0.001806 UDP-D-glucuronate + 0.028225 UTP + 0.30772 L-valine + 0.0079397 Zinc => 0.0072242 Peptidoglycan polymer (n-1 subunits) + 41.257 ADP + 0.0079397 apoprotein + Produced biomass + 0.0079397 Cobinamide + 0.0079397 5,6-Dimethylbenzimidazole + 45.354 H2O + 41.2491 phosphate + 0.1849 Diphosphate | cytosol | - | - | -
FLVRx: flavin reductase (NAD) | H+ + NADH + Riboflavin => NAD+ + Reduced riboflavin | cytosol | 1.5.1.36, 1.5.1.41 | IE1_RS06845 | -
FRDO: frdo | Reduced ferredoxin + NADP+ => Oxidized ferredoxin + H+ + NADPH | cytosol | 1.18.1.2 | WP_000829788.1 or WP_001078268.1 | -
HYD1: hydrogenase (ubiquinone-8: 2 protons) | Hydrogen [cytosol] + 2 H+ [cytosol] + Ubiquinone-8 [cytosol] => 2 H+ [extracellular space] + Ubiquinol-8 [cytosol] | several | 1.12.99.6 | unknown genes and IE1_RS11145 and unknown genes and (IE1_RS01775 or WP_001286188.1 or WP_000448873.1 or IE1_RS18560 or IE1_RS03780 or WP_000381987.1) | -
NADH5: NADH dehydrogenase (ubiquinone-8 ) | H+ + NADH + Ubiquinone-8 => NAD+ + Ubiquinol-8 | cytosol | 1.6.5.3 | (IE1_RS02395 or IE1_RS03040 or IE1_RS21565 or WP_001110235.1 or WP_000952330.1 or WP_000682078.1 or WP_000215909.1 or WP_000856612.1 or IE1_RS03100) or IE1_RS12100 | -
NADH6: NADH dehydrogenase (ubiquinone-8 & 3.5 protons) | 4.5 H+ [cytosol] + NADH [cytosol] + Ubiquinone-8 [cytosol] => 3.5 H+ [extracellular space] + NAD+ [cytosol] + Ubiquinol-8 [cytosol] | several | 1.6.5.3 | (WP_001175540.1 or IE1_RS18135) or (unknown gene and IE1_RS01375 and unknown gene and IE1_RS01345 and IE1_RS01380 and IE1_RS01370 and unknown gene and IE1_RS01350 and unknown gene and IE1_RS01390 and IE1_RS01365 and IE1_RS01400 and IE1_RS01385 and IE1_RS01395) | -
NADH8: NADH dehydrogenase (demethylmenaquinone-8 & 2.8 protons) | 2-Demethylmenaquinone 8 [cytosol] + 3.8 H+ [cytosol] + NADH [cytosol] => 2-Demethylmenaquinol 8 [cytosol] + 2.8 H+ [extracellular space] + NAD+ [cytosol] | several | 1.6.5.3 | IE1_RS18135 or WP_001175540.1 | -
NADH9: NADH dehydrogenase (demethylmenaquinone-8 & 0 protons) | 2-Demethylmenaquinone 8 + H+ + NADH => 2-Demethylmenaquinol 8 + NAD+ | cytosol | 1.6.5.3 | (IE1_RS02395 or WP_001110235.1 or IE1_RS21565 or IE1_RS03040 or WP_000215909.1 or WP_000682078.1 or WP_000952330.1 or IE1_RS03100 or WP_000856612.1) or IE1_RS12100 | -
NO3R1: Nitrate reductase (Ubiquinol-8) | 2 H+ [cytosol] + Nitrate [cytosol] + Ubiquinol-8 [cytosol] => H2O [cytosol] + 2 H+ [extracellular space] + Nitrite [cytosol] + Ubiquinone-8 [cytosol] | several | 1.7.99.4 | 1053182.3.3548_3.peg or 1053182.3.3549_4.peg or 1053182.3.3550_2.peg or 1053182.3.3551_1.peg | -
NTRIR2x: nitrite Reductase (NADH) | 5 H+ + 3 NADH + Nitrite => 2 H2O + 3 NAD+ + Ammonium | cytosol | 1.7.1.15 | 1053182.3.3534_49.peg or 1053182.3.3535_52.peg | -
NTRIR2y: Nitrite reductase (NADP) | 5 H+ + 3 NADPH + Nitrite => 2 H2O + 3 NADP+ + Ammonium | cytosol | 1.7.1.4 | 1053182.3.3534_49.peg or 1053182.3.3535_52.peg | -
SNG3PQOR: sn-glycerol 3-phosphate:quinone oxidoreductase | Glycerol 3-phosphate + Chinone <=> Dihydroxyacetone phosphate + Hydroquinone | cytosol | - | WP_000161761.1 or WP_000672831.1 | -
CYOmq: Cytochrome oxidase, proton pump (Menaquinol) | 4 H+ [cytosol] + Menaquinol 8 [cytosol] + 0.5 O2 [cytosol] => H2O [cytosol] + 4 H+ [extracellular space] + Menaquinone 8 [cytosol] | several | 1.10.3.12 | 1053182.3.1586_5.peg or 1053182.3.1587_6.peg or 1053182.3.1588_7.peg or 1053182.3.1589_8.peg | -
NADH10: NADH dehydrogenase (menaquinone-8 & 0 protons) | H+ + Menaquinone 8 + NADH => Menaquinol 8 + NAD+ | cytosol | 1.6.5.3 | (WP_000856612.1 or IE1_RS03100 or WP_000952330.1 or WP_000682078.1 or WP_000215909.1 or IE1_RS03040 or IE1_RS21565 or WP_001110235.1 or IE1_RS02395) or IE1_RS12100 | -
CYTBD2: cytochrome oxidase bd (menaquinol-8: 2 protons) | 2 H+ [cytosol] + Menaquinol 8 [cytosol] + 0.5 O2 [cytosol] => H2O [cytosol] + 2 H+ [extracellular space] + Menaquinone 8 [cytosol] | several | 1.10.3.12 | 1053182.3.347_19.peg or 1053182.3.348_17.peg or 1053182.3.3729_19.peg or 1053182.3.3730_17.peg or 1053182.3.731_19.peg or 1053182.3.732.peg | -
NADH7: NADH dehydrogenase (menaquinone-8 & 2 protons) | 3 H+ [cytosol] + Menaquinone 8 [cytosol] + NADH [cytosol] => 2 H+ [extracellular space] + Menaquinol 8 [cytosol] + NAD+ [cytosol] | several | 1.6.5.3 | IE1_RS18135 or WP_001175540.1 | -
NO3R2: Nitrate reductase (Menaquinol-8) | 2 H+ [cytosol] + Menaquinol 8 [cytosol] + Nitrate [cytosol] => H2O [cytosol] + 2 H+ [extracellular space] + Menaquinone 8 [cytosol] + Nitrite [cytosol] | several | 1.7.99.4 | 1053182.3.3548_3.peg or 1053182.3.3549_4.peg or 1053182.3.3550_2.peg or 1053182.3.3551_1.peg | -